One subsystem of KBase model GCF_000317975.2, a genome-scale metabolic model of Carnobacterium maltaromaticum LMA28: 5 reactions and 7 genes.
The model file names no subsystems; reactions are grouped by the subsystem or pathway that their identifiers have in BiGG, VMH, KEGG or MetaCyc, so a group may be only a fragment of its pathway.

reaction | equation | compartment | EC | gene rule | PMID
L-cysteinylglycine dipeptidase | H2O + Cys-Gly <-> Glycine + L-Cysteine | cytosol | 3.4.11.1, 3.4.11.2, 3.4.11.23 | (BN424_RS12100 and BN424_RS03580) or BN424_RS10320 | -
gamma-L-Glutamyl-L-cysteine:glycine ligase (ADP-forming) | ATP + Glycine + gamma-Glutamylcysteine -> ADP + Phosphate + GSH + H+ | cytosol | 6.3.2.3 | BN424_RS06115 and BN424_RS10925 | -
Glutathione:hydrogen-peroxide oxidoreductase | H2O2 + 2 GSH -> 2 H2O + Oxidized glutathione | cytosol | 1.11.1.9 | BN424_RS16465 | -
glutathione:NADP+ oxidoreductase | NADP + 2 GSH <-> NADPH + H+ + Oxidized glutathione | cytosol | 1.6.4.2, 1.8.1.7 | BN424_RS13335 | -
L-Glutamate:L-cysteine gamma-ligase (ADP-forming) | ATP + L-Glutamate + L-Cysteine -> ADP + Phosphate + H+ + gamma-Glutamylcysteine | cytosol | 6.3.2.2 | BN424_RS06115 and BN424_RS10925 | -

Subsystem: Glutathione metabolism